Histidine metabolism - Buchnera aphidicola Ua (Uroleucon ambrosiae)
KEGG pathway buh00340
Organism: Buchnera aphidicola Ua (Uroleucon ambrosiae) (Prokaryotes > Bacteria > Enterobacteria > Buchnera)
Derived from the reference map by orthology, which does not show that the pathway is active here.
Class: Metabolism > Amino acid metabolism

## Histidine biosynthesis, PRPP => histidine (module M00026, complete in this genome)
1. 5-Phospho-alpha-D-ribose 1-diphosphate <=> 1-(5-Phospho-D-ribosyl)-ATP. 1-(5-Phospho-D-ribosyl)-ATP + Diphosphate <=> ATP + 5-Phospho-alpha-D-ribose 1-diphosphate (R01071, EC 2.4.2.17). Catalysed by ATP phosphoribosyltransferase: hisG (BUAMB_094).
2. 1-(5-Phospho-D-ribosyl)-ATP => Phosphoribosyl-AMP. 1-(5-Phospho-D-ribosyl)-ATP + H2O <=> Phosphoribosyl-AMP + Diphosphate (R04035, EC 3.6.1.31). Catalysed by phosphoribosyl-AMP cyclohydrolase / phosphoribosyl-ATP pyrophosphohydrolase: hisI (BUAMB_101).
3. Phosphoribosyl-AMP => 5-(5-Phospho-D-ribosylaminoformimino)-1-(5-phosphoribosyl)-imidazole-4-carboxamide. Phosphoribosyl-AMP + H2O <=> 5-(5-Phospho-D-ribosylaminoformimino)-1-(5-phosphoribosyl)-imidazole-4-carboxamide (R04037, EC 3.5.4.19). Catalysed by phosphoribosyl-AMP cyclohydrolase / phosphoribosyl-ATP pyrophosphohydrolase: hisI.
4. 5-(5-Phospho-D-ribosylaminoformimino)-1-(5-phosphoribosyl)-imidazole-4-carboxamide <=> N-(5'-Phospho-D-1'-ribulosylformimino)-5-amino-1-(5''-phospho-D-ribosyl)-4-imidazolecarboxamide (R04640, EC 5.3.1.16). Catalysed by phosphoribosylformimino-5-aminoimidazole carboxamide ribotide isomerase: hisA (BUAMB_099).
5. N-(5'-Phospho-D-1'-ribulosylformimino)-5-amino-1-(5''-phospho-D-ribosyl)-4-imidazolecarboxamide => D-erythro-1-(Imidazol-4-yl)glycerol 3-phosphate. N-(5'-Phospho-D-1'-ribulosylformimino)-5-amino-1-(5''-phospho-D-ribosyl)-4-imidazolecarboxamide + L-Glutamine <=> D-erythro-1-(Imidazol-4-yl)glycerol 3-phosphate + 1-(5'-Phosphoribosyl)-5-amino-4-imidazolecarboxamide + L-Glutamate (R04558, EC 4.3.2.10). Catalysed by imidazole glycerol-phosphate synthase subunit HisF: hisF (BUAMB_100); imidazole glycerol-phosphate synthase subunit HisH: hisH (BUAMB_098).
6. D-erythro-1-(Imidazol-4-yl)glycerol 3-phosphate => 3-(Imidazol-4-yl)-2-oxopropyl phosphate. D-erythro-1-(Imidazol-4-yl)glycerol 3-phosphate <=> 3-(Imidazol-4-yl)-2-oxopropyl phosphate + H2O (R03457, EC 4.2.1.19). Catalysed by imidazoleglycerol-phosphate dehydratase / histidinol-phosphatase: hisB (BUAMB_097).
7. 3-(Imidazol-4-yl)-2-oxopropyl phosphate <=> L-Histidinol phosphate. L-Histidinol phosphate + 2-Oxoglutarate <=> 3-(Imidazol-4-yl)-2-oxopropyl phosphate + L-Glutamate (R03243, EC 2.6.1.9). Catalysed by histidinol-phosphate aminotransferase: hisC (BUAMB_096).
8. L-Histidinol phosphate => L-Histidinol. L-Histidinol phosphate + H2O <=> L-Histidinol + Orthophosphate (R03013, EC 3.1.3.15). Catalysed by imidazoleglycerol-phosphate dehydratase / histidinol-phosphatase: hisB.
9. L-Histidinol => L-Histidinal. L-Histidinol + NAD+ <=> L-Histidinal + NADH + H+ (R03012, EC 1.1.1.23). Catalysed by histidinol dehydrogenase: hisD (BUAMB_095).
10. L-Histidinal => L-Histidine. L-Histidinal + H2O + NAD+ <=> L-Histidine + NADH + H+ (R01163, EC 1.1.1.23). Catalysed by histidinol dehydrogenase: hisD.

## Modules complete in this genome
  Histidine biosynthesis, PRPP => histidine (M00026)
